recon (ImNotaGit/MTA): CoA Biosynthesis
Organism: Homo sapiens
6 reactions and 7 genes.

1. pantothenate kinase, EC 2.7.1.33
   ATP + (R)-Pantothenate => D-4'-Phosphopantothenate + ADP + H+  (cytosol)
   Genes: (PANK3) or (PANK2) or (PANK1) or (PANK1) or (PANK2) or (PANK1) or (PANK2) or (PANK2) or (PANK4)

2. phosphopantothenate-cysteine ligase, EC 6.3.2, 6.3.2.5
   D-4'-Phosphopantothenate + ATP + L-Cysteine => N-((R)-4-Phosphopantothenoyl)-L-cysteine + AMP + H+ + Diphosphate  (cytosol)
   Genes: PPCS

3. phosphopantothenoylcysteine decarboxylase, EC 4.1.1.36
   N-((R)-4-Phosphopantothenoyl)-L-cysteine + H+ => CO2 + Pantetheine 4'-phosphate  (cytosol)
   Genes: PPCDC

4. pantetheine-phosphate adenylyltransferase
   ATP + H+ + Pantetheine 4'-phosphate <=> Dephospho-CoA + Diphosphate  (cytosol)
   Genes: COASY

5. dephospho-CoA kinase, EC 2.7.1.24
   ATP + Dephospho-CoA => ADP + CoA + H+  (cytosol)
   Genes: COASY

6. pantothenate kinase (mitochondrial), EC 2.7.1.33
   ATP + (R)-Pantothenate => D-4'-Phosphopantothenate + ADP + H+  (mitochondrion)
   Genes: PANK2